adenine and adenosine salvage II in Nostoc punctiforme
Subsystem of Nostoc-punctiforme (paromita98/RECONSTRUCTION-OF-GENOME-SCALE-METABOLIC-MODEL), a genome-scale metabolic model of Nostoc punctiforme. It holds 6 reactions and 1 gene.

1. Adenosine ribohydrolase, EC 3.2.2.1
   H2O + Adenosine -> Adenine + D-Ribose  (cytosol)
   Genes: NC_010628_1_8201273_8200374

2. AMP:diphosphate phospho-D-ribosyltransferase, EC 2.4.2.7
   PRPP + Adenine -> PPi + H+ + AMP  (cytosol)

3. Adenosine ribohydrolase, EC 3.2.2.1
   H2O + Adenosine <-> Adenine + beta-D-Ribofuranose  (cytosol)
   Genes: NC_010628_1_8201273_8200374

4. GMP:diphosphate 5-phospho-alpha-D-ribosyltransferase, EC 2.4.2.7
   PRPP + Guanine -> PPi + H+ + GMP  (cytosol)

5. 1-(5'-Phosphoribosyl)-5-amino-4-imidazolecarboxamide:pyrophosphate phosphoribosyltransferase, EC 2.4.2.7
   PRPP + 5-Amino-4-imidazolecarboxyamide -> PPi + H+ + AICAR  (cytosol)

6. adenine phosphoribosyltransferase, EC 2.4.2.7
   PPi + H+ + AICAR <-> PRPP + C04051  (cytosol)